AAA027J17_SEED_model (joshamilton/Hamilton_acI_2017): Reactions with no subsystem
Organism: an organism or community that the file does not name
134 reactions and 138 genes.

- 1-anteisoheptadecanoyl-sn-glycerol 3-phosphate + fa12coa => 1,2-dianteisoheptadecanoyl-sn-glycerol 3-phosphate + CoA in the cytosol_0. anteisoheptadecanoyl-1-acylglycerol-3-phosphate O-acyltransferase (EC 2.3.1.51), encoded by AAA027J17_CDS_1839.
- 1,2-dianteisoheptadecanoyl-sn-glycerol 3-phosphate + CTP <=> CDP-1,2-dianteisoheptadecanoylglycerol + PPi in the cytosol_0. anteisoheptadecanoyl-phosphatidate cytidylyltransferase (EC 2.7.7.41), encoded by AAA027J17_CDS_1611.
- CDP-1,2-dianteisoheptadecanoylglycerol + Glycerol-3-phosphate <=> Dianteisoheptadecanoylphosphatidylglycerophosphate + CMP in the cytosol_0. anteisoheptadecanoyl-CDPdiacylglycerol:sn-glycerol-3-phosphate 3-phosphatidyltransferase (EC 2.7.8.5), encoded by AAA027J17_CDS_1133 or AAA027J17_CDS_1806.
- H+ + H2O + met-L-ala-L <=> L-Methionine + L-Alanine in the cytosol_0. aminopeptidase, encoded by AAA027J17_CDS_1644 or (AAA027J17_CDS_1017 or AAA027J17_CDS_1214) or AAA027J17_CDS_1907.
- H2O + ala-L-Thr-L <=> L-Threonine + L-Alanine in the cytosol_0. aminopeptidase, encoded by AAA027J17_CDS_1907 or AAA027J17_CDS_1644 or (AAA027J17_CDS_1017 or AAA027J17_CDS_1214).
- H2O + ala-L-glu-L <=> L-Glutamate + L-Alanine in the cytosol_0. aminopeptidase, encoded by AAA027J17_CDS_1907 or AAA027J17_CDS_1644 or (AAA027J17_CDS_1017 or AAA027J17_CDS_1214).
- H2O + gly-glu-L <=> L-Glutamate + Glycine in the cytosol_0. aminopeptidase, encoded by AAA027J17_CDS_1907 or AAA027J17_CDS_1644 or (AAA027J17_CDS_1017 or AAA027J17_CDS_1214).
- 4-Hydroxy-L-glutamate + 2-Oxoglutarate <=> 4-Hydroxy-2-oxoglutarate + L-Glutamate in the cytosol_0. 4-Hydroxy-L-glutamate:2-oxoglutarate aminotransferase (EC 2.6.1.23), encoded by AAA027J17_CDS_1543 or AAA027J17_CDS_2002.
- 10-Formyltetrahydrofolate + ATP + L-Glutamate => H+ + Phosphate + ADP + 10-Formyl-THF-L-glutamate in the cytosol_0. 10-Formyltetrahydrofolate:L-glutamate ligase (ADP-forming) (EC 6.3.2.17), encoded by AAA027J17_CDS_1694 and AAA027J17_CDS_1694.
- 0.010648 Dianteisoheptadecanoylphosphatidylglycerol + 0.00309647 FAD + 0.00309647 2-Demethylmenaquinone 8 + 0.241799 L-Isoleucine + 0.50987 Glycine + 0.010648 Diisoheptadecanoylphosphatidylethanolamine + 0.00309647 NADP + 0.427934 L-Alanine + Protein biosynthesis + 0.0761465 L-Cysteine + 0.010648 Diisoheptadecanoylphosphatidylglycerol + 0.00309647 Zn2+ + 0.0250106 core oligosaccharide lipid A + 35.5403 H2O + 0.127801 L-Methionine + 0.154519 L-Phenylalanine + 0.0160207 dGTP + 0.0250106 Peptidoglycan polymer (n subunits) + 0.120677 L-Tyrosine + 0.00309647 CoA + 0.010648 Dianteisoheptadecanoylphosphatidylethanolamine + 0.00309647 Siroheme + 0.135407 GTP + 0.00309647 Cl- + 0.00309647 5-Methyltetrahydrofolate + 0.184355 L-Proline + 0.0908319 UTP + 0.00309647 Tetrahydrofolate + 0.00309647 Cu2+ + 0.352233 L-Valine + 0.010648 Stearoylcardiolipin (B. subtilis) + 0.00309647 10-Formyltetrahydrofolate + 0.375389 L-Leucine + 0.00309647 Spermidine + 0.00309647 Mn2+ + 0.00309647 Mg + 0.200831 L-Aspartate + 0.211073 L-Threonine + 0.285438 L-Lysine + 0.00309647 Putrescine + 0.00309647 Sulfate + 0.010648 Phosphatidylglycerol dioctadecanoyl + 0.010648 Isoheptadecanoylcardiolipin (B. subtilis) + 0.0792636 L-Histidine + 0.0472019 L-Tryptophan + RNA transcription + 0.00309647 TPP + 0.200831 L-Asparagine + 0.0250106 Bactoprenyl diphosphate + 0.179456 L-Serine + 0.219088 L-Glutamine + DNA replication + 0.00309647 Riboflavin + 0.00309647 Ca2+ + 0.0160207 dCTP + 0.00309647 Fe2+ + 0.010648 Anteisoheptadecanoylcardiolipin (B. subtilis) + 0.00309647 GSH + 0.00309647 Pyridoxal phosphate + 0.00309647 NAD + 0.00309647 Calomide + 0.00309647 Menaquinone 8 + 0.0160207 TTP + 0.00309647 Co2+ + 0.00309647 K+ + 0.0160207 dATP + 0.00309647 Ubiquinone-8 + 40.1102 ATP + 0.00309647 fe3 + 0.00309647 ACP + 0.00309647 S-Adenosyl-L-methionine + 0.0841036 CTP + 0.010648 phosphatidylethanolamine dioctadecanoyl + 0.246697 L-Arginine + 0.00309647 Heme + 0.219088 L-Glutamate => 40 ADP + 0.0250106 Peptidoglycan polymer (n-1 subunits) + 0.00309647 Dimethylbenzimidazole + 40 H+ + 0.00309647 Cobinamide + 0.00309647 apo-ACP + Biomass + 0.484601 PPi + 39.9969 Phosphate in the cytosol_0. GramNegativeBiomass auto biomass, no gene assigned.
- Peptidoglycan polymer (n-1 subunits) + Undecaprenyl-diphospho-N-acetylmuramoyl--N-acetylglucosamine-L-ala-D-glu-meso-2-6-diaminopimeloyl-D-ala-D-ala <=> Bactoprenyl diphosphate + Peptidoglycan polymer (n subunits) in the cytosol_0. Peptidoglycan subunit synthesis, encoded by AAA027J17_CDS_1576.
- gly-asp-L + H2O <=> L-Aspartate + Glycine in the cytosol_0. aminopeptidase (EC 3.4.13.18), encoded by AAA027J17_CDS_1907 or AAA027J17_CDS_1644 or (AAA027J17_CDS_1017 or AAA027J17_CDS_1214).
- Gly-Cys + H2O <=> L-Cysteine + Glycine in the cytosol_0. Gly-Cys aminopeptidase (EC 3.4.11.2), encoded by AAA027J17_CDS_1907 or AAA027J17_CDS_1644 or (AAA027J17_CDS_1017 or AAA027J17_CDS_1214).
- gly-asn-L + H2O <=> L-Asparagine + Glycine in the cytosol_0. aminopeptidase, encoded by AAA027J17_CDS_1907 or AAA027J17_CDS_1644 or (AAA027J17_CDS_1017 or AAA027J17_CDS_1214).
- Gly-Leu + H2O <=> L-Leucine + Glycine in the cytosol_0. Gly-Leu aminopeptidase (EC 3.4.11.2), encoded by AAA027J17_CDS_1907 or AAA027J17_CDS_1644 or (AAA027J17_CDS_1017 or AAA027J17_CDS_1214).
- H2O + L-alanylglycine <=> L-Alanine + Glycine in the cytosol_0. aminopeptidase (EC 3.4.13.18), encoded by AAA027J17_CDS_1907 or AAA027J17_CDS_1644 or (AAA027J17_CDS_1017 or AAA027J17_CDS_1214).
- H2O + Gly-Gln <=> L-Glutamine + Glycine in the cytosol_0. aminopeptidase (EC 3.4.13.18), encoded by AAA027J17_CDS_1907 or AAA027J17_CDS_1644 or (AAA027J17_CDS_1017 or AAA027J17_CDS_1214).
- Gly-Phe + H2O <=> L-Phenylalanine + Glycine in the cytosol_0. Gly-Phe aminopeptidase (EC 3.4.11.2), encoded by AAA027J17_CDS_1907 or AAA027J17_CDS_1644 or (AAA027J17_CDS_1017 or AAA027J17_CDS_1214).
- H2O + Gly-Tyr <=> L-Tyrosine + Glycine in the cytosol_0. Gly-Try aminopeptidase (EC 3.4.11.2), encoded by AAA027J17_CDS_1907 or AAA027J17_CDS_1644 or (AAA027J17_CDS_1017 or AAA027J17_CDS_1214).
- Gly-Met + H2O <=> L-Methionine + Glycine in the cytosol_0. aminopeptidase (EC 3.4.13.18), encoded by AAA027J17_CDS_1907 or AAA027J17_CDS_1644 or (AAA027J17_CDS_1017 or AAA027J17_CDS_1214).
- ATP + 1-deoxy-D-xylulose5-phosphate + L-Tyrosine + L-Cysteine => 4-Hydroxy-benzylalcohol + AMP + 4-Methyl-5--2-phosphoethyl-thiazole + L-Alanine + H2O + CO2 + PPi in the cytosol_0. thiazole phosphate synthesis, encoded by unknown genes and (AAA027J17_CDS_1368 or AAA027J17_CDS_1719) and unknown genes.
- H2O + ala-L-asp-L <=> L-Aspartate + L-Alanine in the cytosol_0. aminopeptidase (EC 3.4.13.18), encoded by AAA027J17_CDS_1907 or AAA027J17_CDS_1644 or (AAA027J17_CDS_1017 or AAA027J17_CDS_1214).
- H2O + Ala-His <=> L-Histidine + L-Alanine in the cytosol_0. aminopeptidase (EC 3.4.13.18), encoded by AAA027J17_CDS_1907 or AAA027J17_CDS_1644 or (AAA027J17_CDS_1017 or AAA027J17_CDS_1214).
- H2O + Ala-Gln <=> L-Glutamine + L-Alanine in the cytosol_0. aminopeptidase (EC 3.4.13.18), encoded by AAA027J17_CDS_1907 or AAA027J17_CDS_1644 or (AAA027J17_CDS_1017 or AAA027J17_CDS_1214).
- Succinate + Cystathionine <=> L-Cysteine + O-Succinyl-L-homoserine in the cytosol_0. O-Succinyl-L-homoserine succinate-lyase (adding cysteine) (EC 2.5.1.48), encoded by AAA027J17_CDS_1050.
- 2 Isobutyryl-CoA + O2 => 2 Methacrylyl-CoA + 2 H2O in the cytosol_0. 2-Methylpropanoyl-CoA:oxygen 2,3-oxidoreductase (EC 1.3.99.2), encoded by AAA027J17_CDS_1409.
- H2O + Glyoxalate + NAD <=> 2 H+ + Oxalate + NADH in the cytosol_0. aldehyde dehydrogenase (glyoxylate, NAD), encoded by AAA027J17_CDS_1001 or AAA027J17_CDS_1544 or AAA027J17_CDS_2004 or AAA027J17_CDS_2044 or AAA027J17_CDS_1002.
- H+ + 10-methyl-3-oxo-undecanoyl-ACP + NADPH <=> NADP + 10-methyl-3-hydroxy-undecanoyl-ACP in the cytosol_0. 10-methyl-3-oxo-undecanoyl-ACP:NADP+ oxidoreductase (EC 1.1.1.0), encoded by AAA027J17_CDS_1332 or AAA027J17_CDS_1760 or AAA027J17_CDS_1816 or AAA027J17_CDS_1709 or AAA027J17_CDS_1542 or AAA027J17_CDS_1710.
- H+ + 10-methyl-3-oxo-dodecanoyl-ACP + NADPH <=> 10-methyl-3-hydroxy-dodecanoyl-ACP + NADP in the cytosol_0. 10-methyl-3-oxo-dodecanoyl-ACP:NADP+ oxidoreductase (EC 1.1.1.0), encoded by AAA027J17_CDS_1332 or AAA027J17_CDS_1760 or AAA027J17_CDS_1816 or AAA027J17_CDS_1709 or AAA027J17_CDS_1542 or AAA027J17_CDS_1710.
- 1-isohexadecanoyl-sn-glycerol 3-phosphate + fa6coa => 1,2-diisohexadecanoyl-sn-glycerol 3-phosphate + CoA in the cytosol_0. isohexadecanoyl-1-acylglycerol-3-phosphate O-acyltransferase (EC 2.3.1.51), encoded by AAA027J17_CDS_1839.
- 1,2-diisohexadecanoyl-sn-glycerol 3-phosphate + CTP <=> CDP-1,2-diisohexadecanoylglycerol + PPi in the cytosol_0. isohexadecanoyl-phosphatidate cytidylyltransferase (EC 2.7.7.41), encoded by AAA027J17_CDS_1611.
- CDP-1,2-diisohexadecanoylglycerol + Glycerol-3-phosphate <=> Diisohexadecanoylphosphatidylglycerophosphate + CMP in the cytosol_0. isohexadecanoyl-CDPdiacylglycerol:sn-glycerol-3-phosphate 3-phosphatidyltransferase (EC 2.7.8.5), encoded by AAA027J17_CDS_1133 or AAA027J17_CDS_1806.
- H+ + 12-methyl-3-oxo-tetra-decanoyl-ACP + NADPH <=> 12-methyl-3-hydroxy-tetra-decanoyl-ACP + NADP in the cytosol_0. 12-methyl-3-oxo-tetra-decanoyl-ACP:NADP+ oxidoreductase (EC 1.1.1.0), encoded by AAA027J17_CDS_1332 or AAA027J17_CDS_1760 or AAA027J17_CDS_1816 or AAA027J17_CDS_1709 or AAA027J17_CDS_1542 or AAA027J17_CDS_1710.
- Myristoyllipoteichoic acid (n=24), linked, unsubstituted + 24 UDP-N-acetylglucosamine <=> 24 UDP + Myristoyllipoteichoic acid (n=24), linked, N-acetyl-D-glucosamine in the cytosol_0. myristoyl-lipoteichoic acid synthesis (n=24), linked, N-acetylglucosamine substituted (EC 2.7.8.-), encoded by AAA027J17_CDS_1516 or AAA027J17_CDS_1450.
- ATP + NH3 + Undecaprenyl-diphospho-N-acetylmuramoyl--N-acetylglucosamine-L-ala-D-glu-meso-2-6-diaminopimeloyl-D-ala-D-ala => H+ + Phosphate + Undecaprenyl-diphospho-N-acetylmuramoyl-(N-acetylglucosamine)-L-alanyl-D-glutaminyl-meso-2,6-diaminopimeloyl-D-alanyl-D-alanine + ADP in the cytosol_0. Undecaprenyl-diphospho-N-acetylmuramoyl-(N-acetylglucosamine)- (EC 6.3.1.2), encoded by AAA027J17_CDS_1225 or AAA027J17_CDS_1130.
- => Protein biosynthesis in the cytosol_0. Protein biosynthesis, encoded by AAA027J17_CDS_1813 and AAA027J17_CDS_1650 and AAA027J17_CDS_1649 and AAA027J17_CDS_1654 and AAA027J17_CDS_1664 and AAA027J17_CDS_1580 and (AAA027J17_CDS_1775 or AAA027J17_CDS_1028) and AAA027J17_CDS_1652 and AAA027J17_CDS_1662 and AAA027J17_CDS_1663 and unknown gene and AAA027J17_CDS_1511 and AAA027J17_CDS_1166 and unknown genes and AAA027J17_CDS_1685 and AAA027J17_CDS_1670 and AAA027J17_CDS_1658 and (AAA027J17_CDS_1383 or AAA027J17_CDS_1727) and AAA027J17_CDS_1615 and unknown gene and AAA027J17_CDS_1635 and unknown genes and (AAA027J17_CDS_1998 or AAA027J17_CDS_1628) and unknown gene and AAA027J17_CDS_1647 and unknown gene and AAA027J17_CDS_1151 and AAA027J17_CDS_1638 and AAA027J17_CDS_1661 and AAA027J17_CDS_1557 and AAA027J17_CDS_1637 and AAA027J17_CDS_1677 and AAA027J17_CDS_1902 and unknown genes and AAA027J17_CDS_1896 and unknown gene and AAA027J17_CDS_1634 and AAA027J17_CDS_1665 and unknown genes and AAA027J17_CDS_1578 and AAA027J17_CDS_1657 and AAA027J17_CDS_1656 and AAA027J17_CDS_1302 and AAA027J17_CDS_1671 and AAA027J17_CDS_1416 and AAA027J17_CDS_1660 and AAA027J17_CDS_1651 and AAA027J17_CDS_1655 and AAA027J17_CDS_1627 and AAA027J17_CDS_1648 and AAA027J17_CDS_1150 and AAA027J17_CDS_1153 and AAA027J17_CDS_1834 and AAA027J17_CDS_1999 and AAA027J17_CDS_1695 and AAA027J17_CDS_1678 and AAA027J17_CDS_1653 and AAA027J17_CDS_1925 and AAA027J17_CDS_1666 and AAA027J17_CDS_1659 and unknown genes and AAA027J17_CDS_1640 and AAA027J17_CDS_1581 and AAA027J17_CDS_1676 and unknown gene and AAA027J17_CDS_1505 and AAA027J17_CDS_1667 and unknown gene and AAA027J17_CDS_1731 and AAA027J17_CDS_1261 and AAA027J17_CDS_1642 and AAA027J17_CDS_1684.
- 24 UDP-N-acetylglucosamine + Anteisoheptadecanoyllipoteichoic acid (n=24), linked, unsubstituted <=> 24 UDP + Anteisoheptadecanoyllipoteichoic acid (n=24), linked, N-acetyl-D-glucosamine in the cytosol_0. anteisoheptadecanoyl-lipoteichoic acid synthesis (n=24), linked, N-acetylglucosamine substituted (EC 2.7.8.-), encoded by AAA027J17_CDS_1516 or AAA027J17_CDS_1450.
- => DNA replication in the cytosol_0. DNA replication, encoded by AAA027J17_CDS_1551 and AAA027J17_CDS_1552 and AAA027J17_CDS_1888 and unknown genes and (AAA027J17_CDS_1348 or AAA027J17_CDS_1298 or AAA027J17_CDS_1377) and AAA027J17_CDS_1893 and unknown gene and AAA027J17_CDS_1579 and unknown gene and AAA027J17_CDS_1862 and unknown genes and AAA027J17_CDS_1971 and AAA027J17_CDS_1556 and AAA027J17_CDS_1478 and unknown gene and AAA027J17_CDS_1555 and unknown genes and AAA027J17_CDS_1721 and unknown gene.
- 5-methyl-3-oxo-hexanoyl-ACP + H+ + NADPH <=> NADP + 5-methyl-3-hydroxy-hexanoyl-ACP in the cytosol_0. 5-methyl-3-oxo-hexanoyl-ACP:NADP+ oxidoreductase (EC 1.1.1.0), encoded by AAA027J17_CDS_1332 or AAA027J17_CDS_1760 or AAA027J17_CDS_1816 or AAA027J17_CDS_1709 or AAA027J17_CDS_1542 or AAA027J17_CDS_1710.
- 1-octadec-11-enoyl-sn-glycerol 3-phosphate + Octadecenoyl-ACP => ACP + 1,2-dioctadec-11-enoyl-sn-glycerol 3-phosphate in the cytosol_0. 1-octadec-7-enoyl-sn-glycerol 3-phosphate O-acyltransferase (n-C18:1) (EC 2.3.1.51), encoded by AAA027J17_CDS_1839.
- 1,2-dioctadec-11-enoyl-sn-glycerol 3-phosphate + CTP <=> CDP-1,2-dioctadec-11-enoylglycerol + PPi in the cytosol_0. CDP-diacylglycerol synthetase (n-C18:1) (EC 2.7.7.41), encoded by AAA027J17_CDS_1611.
- CDP-1,2-dioctadec-11-enoylglycerol + Glycerol-3-phosphate <=> Phosphatidylglycerophosphate dioctadec-11-enoyl + CMP in the cytosol_0. Phosphatidylglycerol synthase (n-C18:1) (EC 2.7.8.5), encoded by AAA027J17_CDS_1133 or AAA027J17_CDS_1806.
- 1-tetradecanoyl-sn-glycerol 3-phosphate + Myristoyl-CoA => 1,2-ditetradecanoyl-sn-glycerol 3-phosphate + CoA in the cytosol_0. myristoyl-1-acylglycerol-3-phosphate O-acyltransferase (EC 2.3.1.51), encoded by AAA027J17_CDS_1839.
- 1,2-ditetradecanoyl-sn-glycerol 3-phosphate + CTP <=> CDP-1,2-ditetradecanoylglycerol + PPi in the cytosol_0. CDP-diacylglycerol synthetase (n-C14:0) (EC 2.7.7.41), encoded by AAA027J17_CDS_1611.
- CDP-1,2-ditetradecanoylglycerol + Glycerol-3-phosphate <=> Phosphatidylglycerophosphate ditetradecanoyl + CMP in the cytosol_0. Phosphatidylglycerol synthase (n-C14:0) (EC 2.7.8.5), encoded by AAA027J17_CDS_1133 or AAA027J17_CDS_1806.
- Ubiquinone-8 + FADH2 => FAD + Ubiquinol-8 in the cytosol_0. succinate dehyrdogenase, encoded by AAA027J17_CDS_1984 and unknown gene.
- 1-dodecanoyl-sn-glycerol 3-phosphate + Dodecanoyl-ACP => 1,2-didodecanoyl-sn-glycerol 3-phosphate + ACP in the cytosol_0. 1-tetradecanoyl-sn-glycerol 3-phosphate O-acyltransferase (n-C12:0) (EC 2.3.1.51), encoded by AAA027J17_CDS_1839.
- 1,2-didodecanoyl-sn-glycerol 3-phosphate + CTP <=> PPi + CDP-1,2-didodecanoylglycerol in the cytosol_0. CDP-diacylglycerol synthetase (n-C12:0) (EC 2.7.7.41), encoded by AAA027J17_CDS_1611.
- Glycerol-3-phosphate + CDP-1,2-didodecanoylglycerol <=> Phosphatidylglycerophosphate didodecanoyl + CMP in the cytosol_0. Phosphatidylglycerol synthase (n-C12:0) (EC 2.7.8.5), encoded by AAA027J17_CDS_1133 or AAA027J17_CDS_1806.
- H+ + 11-methyl-3-oxo-dodecanoyl-ACP + NADPH <=> 11-methyl-3-hydroxy-dodecanoyl-ACP + NADP in the cytosol_0. 11-methyl-3-oxo-dodecanoyl-ACP:NADP+ oxidoreductase (EC 1.1.1.0), encoded by AAA027J17_CDS_1332 or AAA027J17_CDS_1760 or AAA027J17_CDS_1816 or AAA027J17_CDS_1709 or AAA027J17_CDS_1542 or AAA027J17_CDS_1710.
- fa11coa + 1-isoheptadecanoyl-sn-glycerol 3-phosphate => 1,2-diisoheptadecanoyl-sn-glycerol 3-phosphate + CoA in the cytosol_0. isoheptadecanoyl-1-acylglycerol-3-phosphate O-acyltransferase (EC 2.3.1.51), encoded by AAA027J17_CDS_1839.
- 1,2-diisoheptadecanoyl-sn-glycerol 3-phosphate + CTP <=> CDP-1,2-diisoheptadecanoylglycerol + PPi in the cytosol_0. isoheptadecanoyl-phosphatidate cytidylyltransferase (EC 2.7.7.41), encoded by AAA027J17_CDS_1611.
- CDP-1,2-diisoheptadecanoylglycerol + Glycerol-3-phosphate <=> Diisoheptadecanoylphosphatidylglycerophosphate + CMP in the cytosol_0. isoheptadecanoyl-CDPdiacylglycerol:sn-glycerol-3-phosphate 3-phosphatidyltransferase (EC 2.7.8.5), encoded by AAA027J17_CDS_1133 or AAA027J17_CDS_1806.
- D-mannose-6-phosphate <=> D-fructose-6-phosphate in the cytosol_0. D-Mannose-6-phosphate ketol-isomerase (EC 5.3.1.8), encoded by AAA027J17_CDS_1170.
- D-glucose-6-phosphate <=> D-fructose-6-phosphate in the cytosol_0. D-Glucose-6-phosphate ketol-isomerase (EC 5.3.1.9), encoded by AAA027J17_CDS_968.
- ATP + D-Fructose <=> D-fructose-6-phosphate + ADP in the cytosol_0. ATP:D-fructose 6-phosphotransferase (EC 2.7.1.1), encoded by AAA027J17_CDS_950.
- ALCTT <=> 2-Oxo-3-hydroxyisovalerate in the cytosol_0. 2-Acetolactate methylmutase (EC 5.4.99.3), encoded by AAA027J17_CDS_1623.
- pendp + Isopentenyldiphosphate => all-trans-Hexaprenyl diphosphate + PPi in the cytosol_0. PPTT (EC 2.5.1.33), encoded by AAA027J17_CDS_1736.
- all-trans-Hexaprenyl diphosphate + Isopentenyldiphosphate => all-trans-Heptaprenyl diphosphate + PPi in the cytosol_0. trans-hexaprenyltranstransferase (EC 2.5.1.30), encoded by AAA027J17_CDS_1736.
- Isopentenyldiphosphate + all-trans-Heptaprenyl diphosphate => Farnesylfarnesylgeraniol + PPi in the cytosol_0. rxn12008 (EC 2.5.1.-), encoded by AAA027J17_CDS_1736.
- Isopentenyldiphosphate + Farnesylfarnesylgeraniol => PPi + Solanesyl diphosphate in the cytosol_0. (E)-octaprenyl-diphosphate:isopentenyl-diphosphate (EC 2.5.1.11), encoded by AAA027J17_CDS_1736.
- H+ + 3-Oxooctodecanoyl-ACP + NADPH <=> NADP + 3-Hydroxyoctodecanoyl-ACP in the cytosol_0. 3-Hydroxyoctodecanoyl-ACP:NADP+ oxidoreductase (EC 1.1.1.0), encoded by AAA027J17_CDS_1332 or AAA027J17_CDS_1760 or AAA027J17_CDS_1816 or AAA027J17_CDS_1709 or AAA027J17_CDS_1542 or AAA027J17_CDS_1710.
- H+ + 8-methyl-3-oxo-decanoyl-ACP + NADPH <=> NADP + 8-methyl-3-hydroxy-decanoyl-ACP in the cytosol_0. 8-methyl-3-oxo-decanoyl-ACP:NADP+ oxidoreductase (EC 1.1.1.0), encoded by AAA027J17_CDS_1332 or AAA027J17_CDS_1760 or AAA027J17_CDS_1816 or AAA027J17_CDS_1709 or AAA027J17_CDS_1542 or AAA027J17_CDS_1710.
- Palmitoyl-CoA + 1-hexadecanoyl-sn-glycerol 3-phosphate => 1,2-dihexadecanoyl-sn-glycerol 3-phosphate + CoA in the cytosol_0. palmitoyl-1-acylglycerol-3-phosphate O-acyltransferase (EC 2.3.1.51), encoded by AAA027J17_CDS_1839.
- 1,2-dihexadecanoyl-sn-glycerol 3-phosphate + CTP <=> PPi + CDP-1,2-dihexadecanoylglycerol in the cytosol_0. CDP-diacylglycerol synthetase (n-C16:0) (EC 2.7.7.41), encoded by AAA027J17_CDS_1611.
- Glycerol-3-phosphate + CDP-1,2-dihexadecanoylglycerol <=> Phosphatidylglycerophosphate dihexadecanoyl + CMP in the cytosol_0. Phosphatidylglycerol synthase (n-C16:0) (EC 2.7.8.5), encoded by AAA027J17_CDS_1133 or AAA027J17_CDS_1806.
- Isohexadecanoyllipoteichoic acid (n=24), linked, unsubstituted + 24 UDP-N-acetylglucosamine <=> 24 UDP + Isohexadecanoyllipoteichoic acid (n=24), linked, N-acetyl-D-glucosamine in the cytosol_0. isohexadecanoyl-lipoteichoic acid synthesis (n=24), linked, N-acetylglucosamine substituted (EC 2.7.8.-), encoded by AAA027J17_CDS_1516 or AAA027J17_CDS_1450.
- 8-methyl-3-oxo-nonanoyl-ACP + H+ + NADPH <=> 8-methyl-3-hydroxy-nonanoyl-ACP + NADP in the cytosol_0. 8-methyl-3-oxo-nonanoyl-ACP:NADP+ oxidoreductase (EC 1.1.1.0), encoded by AAA027J17_CDS_1332 or AAA027J17_CDS_1760 or AAA027J17_CDS_1816 or AAA027J17_CDS_1709 or AAA027J17_CDS_1542 or AAA027J17_CDS_1710.
- Stearoyllipoteichoic acid (n=24), linked, unsubstituted + 24 UDP-N-acetylglucosamine <=> 24 UDP + Stearoyllipoteichoic acid (n=24), linked, N-acetyl-D-glucosamine in the cytosol_0. stearoyl-lipoteichoic acid synthesis (n=24), linked, N-acetylglucosamine substituted (EC 2.7.8.-), encoded by AAA027J17_CDS_1516 or AAA027J17_CDS_1450.
- 9-methyl-3-oxo-decanoyl-ACP + H+ + NADPH <=> NADP + 9-methyl-3-hydroxy-decanoyl-ACP in the cytosol_0. 9-methyl-3-oxo-decanoyl-ACP:NADP+ oxidoreductase (EC 1.1.1.0), encoded by AAA027J17_CDS_1332 or AAA027J17_CDS_1760 or AAA027J17_CDS_1816 or AAA027J17_CDS_1709 or AAA027J17_CDS_1542 or AAA027J17_CDS_1710.
- fa4coa + 1-anteisopentadecanoyl-sn-glycerol 3-phosphate => 1,2-dianteisopentadecanoyl-sn-glycerol 3-phosphate + CoA in the cytosol_0. anteisopentadecanoyl-1-acylglycerol-3-phosphate O-acyltransferase (EC 2.3.1.51), encoded by AAA027J17_CDS_1839.
- 1,2-dianteisopentadecanoyl-sn-glycerol 3-phosphate + CTP <=> PPi + CDP-1,2-dianteisopentadecanoylglycerol in the cytosol_0. anteisopentadecanoyl-phosphatidate cytidylyltransferase (EC 2.7.7.41), encoded by AAA027J17_CDS_1611.
- Glycerol-3-phosphate + CDP-1,2-dianteisopentadecanoylglycerol <=> Dianteisopentadecanoylphosphatidylglycerophosphate + CMP in the cytosol_0. anteisopentadecanoyl-CDPdiacylglycerol:sn-glycerol-3-phosphate 3-phosphatidyltransferase (EC 2.7.8.5), encoded by AAA027J17_CDS_1133 or AAA027J17_CDS_1806.
- Dihydrolipoamide + NAD <=> Lipoamide + H+ + NADH in the cytosol_0. Dihydrolipoamide:NAD+ oxidoreductase (EC 1.8.1.4), encoded by AAA027J17_CDS_1215.
- => RNA transcription in the cytosol_0. RNA transcription, encoded by unknown genes and AAA027J17_CDS_1641 and unknown genes and AAA027J17_CDS_1674 and unknown gene and AAA027J17_CDS_1895 and AAA027J17_CDS_1675 and (AAA027J17_CDS_1594 or AAA027J17_CDS_1935).
- 1-hexadecanoyl-sn-glycerol 3-phosphate + Palmitoyl-ACP => ACP + 1,2-dihexadecanoyl-sn-glycerol 3-phosphate in the cytosol_0. 1-hexadecanoyl-sn-glycerol 3-phosphate O-acyltransferase (n-C16:0) (EC 2.3.1.51), encoded by AAA027J17_CDS_1839.
- Citrate <=> Isocitrate in the cytosol_0. citrate hydro-lyase (EC 4.2.1.3), encoded by unknown genes and AAA027J17_CDS_2032.
- Ubiquinone-8 + L-Lactate => Ubiquinol-8 + Pyruvate in the cytosol_0. L-Lactate dehydrogenase (ubiquinone) (EC 1.1.2.3), encoded by AAA027J17_CDS_1728 or AAA027J17_CDS_1711.
- ALCTT + TPP <=> 2-Hydroxyethyl-ThPP + Pyruvate in the cytosol_0. 2-Acetolactate pyruvate-lyase (carboxylating) (EC 2.2.1.6), encoded by AAA027J17_CDS_1625 and AAA027J17_CDS_1624.
- 2-Hydroxyethyl-ThPP + 2-Oxobutyrate <=> 2-Aceto-2-hydroxybutanoate + TPP in the cytosol_0. (S)-2-Aceto-2-hydroxybutanoate pyruvate-lyase (carboxylating) (EC 2.2.1.6), encoded by AAA027J17_CDS_1625 and AAA027J17_CDS_1624.
- 12-methyl-3-oxo-tridecanoyl-ACP + H+ + NADPH <=> NADP + 12-methyl-3-hydroxy-tridecanoyl-ACP in the cytosol_0. 12-methyl-3-oxo-tridecanoyl-ACP:NADP+ oxidoreductase (EC 1.1.1.0), encoded by AAA027J17_CDS_1332 or AAA027J17_CDS_1760 or AAA027J17_CDS_1816 or AAA027J17_CDS_1709 or AAA027J17_CDS_1542 or AAA027J17_CDS_1710.
- H+ + 6-methyl-3-oxo-octanoyl-ACP + NADPH <=> 6-methyl-3-hydroxy-octanoyl-ACP + NADP in the cytosol_0. 6-methyl-3-oxo-octanoyl-ACP:NADP+ oxidoreductase (EC 1.1.1.0), encoded by AAA027J17_CDS_1332 or AAA027J17_CDS_1760 or AAA027J17_CDS_1816 or AAA027J17_CDS_1709 or AAA027J17_CDS_1542 or AAA027J17_CDS_1710.
- 1-isopentadecanoyl-sn-glycerol 3-phosphate + fa3coa => 1,2-diisopentadecanoyl-sn-glycerol 3-phosphate + CoA in the cytosol_0. isopentadecanoyl-1-acylglycerol-3-phosphate O-acyltransferase (EC 2.3.1.51), encoded by AAA027J17_CDS_1839.
- 1,2-diisopentadecanoyl-sn-glycerol 3-phosphate + CTP <=> PPi + CDP-1,2-diisopentadecanoylglycerol in the cytosol_0. isopentadecanoyl-phosphatidate cytidylyltransferase (EC 2.7.7.41), encoded by AAA027J17_CDS_1611.
- Glycerol-3-phosphate + CDP-1,2-diisopentadecanoylglycerol <=> Diisopentadecanoylphosphatidylglycerophosphate + CMP in the cytosol_0. isopentadecanoyl-CDPdiacylglycerol:sn-glycerol-3-phosphate 3-phosphatidyltransferase (EC 2.7.8.5), encoded by AAA027J17_CDS_1133 or AAA027J17_CDS_1806.
- H+ + 14-methyl-3-oxo-pentadecanoyl-ACP + NADPH <=> NADP + 14-methyl-3-hydroxy-pentadecanoyl-ACP in the cytosol_0. 14-methyl-3-oxo-pentadecanoyl-ACP:NADP+ oxidoreductase (EC 1.1.1.0), encoded by AAA027J17_CDS_1332 or AAA027J17_CDS_1760 or AAA027J17_CDS_1816 or AAA027J17_CDS_1709 or AAA027J17_CDS_1542 or AAA027J17_CDS_1710.
- H+ + 4-methyl-3-oxo-pentanoyl-ACP + NADPH <=> NADP + 4-methyl-3-hydroxy-pentanoyl-ACP in the cytosol_0. 4-methyl-3-oxo-pentanoyl-ACP:NADP+ oxidoreductase (EC 1.1.1.0), encoded by AAA027J17_CDS_1332 or AAA027J17_CDS_1760 or AAA027J17_CDS_1816 or AAA027J17_CDS_1709 or AAA027J17_CDS_1542 or AAA027J17_CDS_1710.
- H+ + 2-C-methyl-D-erythritol2-4-cyclodiphosphate + NADH => H2O + NAD + 1-Hydroxy-2-methyl-2-butenyl 4-diphosphate in the cytosol_0. MECDPDH, encoded by AAA027J17_CDS_1939.
- Palmitoyllipoteichoic acid (n=24), linked, unsubstituted + 24 UDP-N-acetylglucosamine <=> 24 UDP + Palmitoyllipoteichoic acid (n=24), linked, N-acetyl-D-glucosamine in the cytosol_0. palmitoyl-lipoteichoic acid synthesis (n=24), linked, N-acetylglucosamine substituted (EC 2.7.8.-), encoded by AAA027J17_CDS_1516 or AAA027J17_CDS_1450.
- Hexadecenoyl-ACP + 1-hexadec-9-enoyl-sn-glycerol 3-phosphate => ACP + 1,2-dihexadec-9-enoyl-sn-glycerol 3-phosphate in the cytosol_0. 1-hexadec-7-enoyl-sn-glycerol 3-phosphate O-acyltransferase (n-C16:1) (EC 2.3.1.51), encoded by AAA027J17_CDS_1839.
- 1,2-dihexadec-9-enoyl-sn-glycerol 3-phosphate + CTP <=> PPi + CDP-1,2-dihexadec-9-enoylglycerol in the cytosol_0. CDP-diacylglycerol synthetase (n-C16:1) (EC 2.7.7.41), encoded by AAA027J17_CDS_1611.
- Glycerol-3-phosphate + CDP-1,2-dihexadec-9-enoylglycerol <=> Phosphatidylglycerophosphate dihexadec-9-enoyl + CMP in the cytosol_0. Phosphatidylglycerol synthase (n-C16:1) (EC 2.7.8.5), encoded by AAA027J17_CDS_1133 or AAA027J17_CDS_1806.
- H+ + AMP + Triphosphate <=> PPi + ADP in the cytosol_0. adenylate kinase (Inorganic triphosphate) (EC 2.7.4.3), encoded by AAA027J17_CDS_1645.
- Isotetradecanoyllipoteichoic acid (n=24), linked, unsubstituted + 24 UDP-N-acetylglucosamine <=> 24 UDP + Isotetradecanoyllipoteichoic acid (n=24), linked, N-acetyl-D-glucosamine in the cytosol_0. isotetradecanoyl-lipoteichoic acid synthesis (n=24), linked, N-acetylglucosamine substituted (EC 2.7.8.-), encoded by AAA027J17_CDS_1516 or AAA027J17_CDS_1450.
- Inositol 1-phosphate <=> D-glucose-6-phosphate in the cytosol_0. 1L-myo-Inositol-1-phosphate lyase (isomerizing) (EC 5.5.1.4), encoded by AAA027J17_CDS_1235.
- 13-methyl-3-oxo-tetra-decanoyl-ACP + H+ + NADPH <=> NADP + 13-methyl-3-hydroxy-tetra-decanoyl-ACP in the cytosol_0. 13-methyl-3-oxo-tetra-decanoyl-ACP:NADP+ oxidoreductase (EC 1.1.1.0), encoded by AAA027J17_CDS_1332 or AAA027J17_CDS_1760 or AAA027J17_CDS_1816 or AAA027J17_CDS_1709 or AAA027J17_CDS_1542 or AAA027J17_CDS_1710.
- Octadecanoyl-ACP + 1-octadecanoyl-sn-glycerol 3-phosphate => ACP + 1,2-dioctadecanoyl-sn-glycerol 3-phosphate in the cytosol_0. 1-octadecanoyl-sn-glycerol 3-phosphate O-acyltransferase (n-C18:0) (EC 2.3.1.51), encoded by AAA027J17_CDS_1839.
- 1,2-dioctadecanoyl-sn-glycerol 3-phosphate + CTP <=> CDP-1,2-dioctadecanoylglycerol + PPi in the cytosol_0. CDP-diacylglycerol synthetase (n-C18:0) (EC 2.7.7.41), encoded by AAA027J17_CDS_1611.
- CDP-1,2-dioctadecanoylglycerol + Glycerol-3-phosphate <=> Phosphatidylglycerophosphate dioctadecanoyl + CMP in the cytosol_0. Phosphatidylglycerol synthase (n-C18:0) (EC 2.7.8.5), encoded by AAA027J17_CDS_1133 or AAA027J17_CDS_1806.
- Isoheptadecanoyllipoteichoic acid (n=24), linked, unsubstituted + 24 UDP-N-acetylglucosamine <=> Isoheptadecanoyllipoteichoic acid (n=24), linked, N-acetyl-D-glucosamine + 24 UDP in the cytosol_0. isoheptadecanoyl-lipoteichoic acid synthesis (n=24), linked, N-acetylglucosamine substituted (EC 2.7.8.-), encoded by AAA027J17_CDS_1516 or AAA027J17_CDS_1450.
- ATP + NH3 + Undecaprenyl-diphospho-N-acetylmuramoyl-(N-acetylglucosamine)-L-alanyl-D-glutamyl-L-lysyl-D-alanyl-D-alanine => H+ + Phosphate + Undecaprenyl-diphospho-N-acetylmuramoyl-(N-acetylglucosamine)-L-alanyl-D-glutaminyl-L-lysyl-D-alanyl-D-alanine + ADP in the cytosol_0. Undecaprenyl-diphospho-N-acetylmuramoyl-(N-acetylglucosamine)- (EC 6.3.1.2), encoded by AAA027J17_CDS_1225 or AAA027J17_CDS_1130.
- 3-Hydroxyisobutyrate + NAD <=> H+ + 3-Oxo-2-methylpropanoate + NADH in the cytosol_0. 3-Hydroxy-2-methylpropanoate:NAD+ oxidoreductase (EC 1.1.1.35), encoded by AAA027J17_CDS_1952.
- 3-Oxo-2-methylpropanoate + NAD + CoA <=> Propionyl-CoA + CO2 + NADH in the cytosol_0. 2-Methyl-3-oxopropanoate:NAD+ oxidoreductase (CoA-propanoylating) (EC 1.2.1.27), encoded by AAA027J17_CDS_1059.
- H2O + NAD + Aminoacetaldehyde => 2 H+ + NADH + Glycine in the cytosol_0. aldehyde dehydrogenase (aminoacetaldehyde, NAD), encoded by AAA027J17_CDS_1001 or AAA027J17_CDS_1544 or AAA027J17_CDS_2004 or AAA027J17_CDS_2044 or AAA027J17_CDS_1002.
- gly-pro-L + H2O => H+ + L-Proline + Glycine in the cytosol_0. aminopeptidase, encoded by AAA027J17_CDS_1907 or AAA027J17_CDS_1644 or (AAA027J17_CDS_1017 or AAA027J17_CDS_1214).
- H2O + Ala-Leu => L-Leucine + L-Alanine in the cytosol_0. aminopeptidase (EC 3.4.13.18), encoded by AAA027J17_CDS_1907 or AAA027J17_CDS_1644 or (AAA027J17_CDS_1017 or AAA027J17_CDS_1214).
- 4-methyl-3-oxo-hexanoyl-ACP + H+ + NADPH <=> NADP + 4-methyl-3-hydroxy-hexanoyl-ACP in the cytosol_0. 4-methyl-3-oxo-hexanoyl-ACP:NADP+ oxidoreductase (EC 1.1.1.0), encoded by AAA027J17_CDS_1332 or AAA027J17_CDS_1760 or AAA027J17_CDS_1816 or AAA027J17_CDS_1709 or AAA027J17_CDS_1542 or AAA027J17_CDS_1710.
- Tetradecenoyl-ACP + 1-tetradec-7-enoyl-sn-glycerol 3-phosphate => ACP + 1,2-ditetradec-7-enoyl-sn-glycerol 3-phosphate in the cytosol_0. 1-tetradec-7-enoyl-sn-glycerol 3-phosphate O-acyltransferase (n-C14:1) (EC 2.3.1.51), encoded by AAA027J17_CDS_1839.
- 1,2-ditetradec-7-enoyl-sn-glycerol 3-phosphate + CTP <=> PPi + CDP-1,2-ditetradec-7-enoylglycerol in the cytosol_0. CDP-diacylglycerol synthetase (n-C14:1) (EC 2.7.7.41), encoded by AAA027J17_CDS_1611.
- Glycerol-3-phosphate + CDP-1,2-ditetradec-7-enoylglycerol <=> Phosphatidylglycerophosphate ditetradec-7-enoyl + CMP in the cytosol_0. Phosphatidylglycerol synthase (n-C14:1) (EC 2.7.8.5), encoded by AAA027J17_CDS_1133 or AAA027J17_CDS_1806.
- Anteisopentadecanoyllipoteichoic acid (n=24), linked, unsubstituted + 24 UDP-N-acetylglucosamine <=> 24 UDP + Anteisopentadecanoyllipoteichoic acid (n=24), linked, N-acetyl-D-glucosamine in the cytosol_0. anteisopentadecanoyl-lipoteichoic acid synthesis (n=24), linked, N-acetylglucosamine substituted (EC 2.7.8.-), encoded by AAA027J17_CDS_1516 or AAA027J17_CDS_1450.
- 6-methyl-3-oxo-heptanoyl-ACP + H+ + NADPH <=> NADP + 6-methyl-3-hydroxy-heptanoyl-ACP in the cytosol_0. 6-methyl-3-oxo-heptanoyl-ACP:NADP+ oxidoreductase (EC 1.1.1.0), encoded by AAA027J17_CDS_1332 or AAA027J17_CDS_1760 or AAA027J17_CDS_1816 or AAA027J17_CDS_1709 or AAA027J17_CDS_1542 or AAA027J17_CDS_1710.
- 1-isotetradecanoyl-sn-glycerol 3-phosphate + fa1coa => CoA + 1,2-diisotetradecanoyl-sn-glycerol 3-phosphate in the cytosol_0. isotetradecanoyl-1-acylglycerol-3-phosphate O-acyltransferase (EC 2.3.1.51), encoded by AAA027J17_CDS_1839.
- 1,2-diisotetradecanoyl-sn-glycerol 3-phosphate + CTP <=> CDP-1,2-diisotetradecanoylglycerol + PPi in the cytosol_0. isotetradecanoyl-phosphatidate cytidylyltransferase (EC 2.7.7.41), encoded by AAA027J17_CDS_1611.
- Glycerol-3-phosphate + CDP-1,2-diisotetradecanoylglycerol <=> Diisotetradecanoylphosphatidylglycerophosphate + CMP in the cytosol_0. isotetradecanoyl-CDPdiacylglycerol:sn-glycerol-3-phosphate 3-phosphatidyltransferase (EC 2.7.8.5), encoded by AAA027J17_CDS_1133 or AAA027J17_CDS_1806.
- 15-methyl-3-oxo-hexa-decanoyl-ACP + H+ + NADPH <=> NADP + 15-methyl-3-hydroxy-hexa-decanoyl-ACP in the cytosol_0. 15-methyl-3-oxo-hexa-decanoyl-ACP:NADP+ oxidoreductase (EC 1.1.1.0), encoded by AAA027J17_CDS_1332 or AAA027J17_CDS_1760 or AAA027J17_CDS_1816 or AAA027J17_CDS_1709 or AAA027J17_CDS_1542 or AAA027J17_CDS_1710.
- 1-tetradecanoyl-sn-glycerol 3-phosphate + Myristoyl-ACP => 1,2-ditetradecanoyl-sn-glycerol 3-phosphate + ACP in the cytosol_0. 1-tetradecanoyl-sn-glycerol 3-phosphate O-acyltransferase (n-C14:0) (EC 2.3.1.51), encoded by AAA027J17_CDS_1839.
- H+ + 7-methyl-3-oxo-octanoyl-ACP + NADPH <=> NADP + 7-methyl-3-hydroxy-octanoyl-ACP in the cytosol_0. 7-methyl-3-oxo-octanoyl-ACP:NADP+ oxidoreductase (EC 1.1.1.0), encoded by AAA027J17_CDS_1332 or AAA027J17_CDS_1760 or AAA027J17_CDS_1816 or AAA027J17_CDS_1709 or AAA027J17_CDS_1542 or AAA027J17_CDS_1710.
- 1-octadecanoyl-sn-glycerol 3-phosphate + strcoa => 1,2-dioctadecanoyl-sn-glycerol 3-phosphate + CoA in the cytosol_0. stearoyl-1-acylglycerol-3-phosphate O-acyltransferase (EC 2.3.1.51), encoded by AAA027J17_CDS_1839.
- H+ + 14-methyl-3-oxo-hexa-decanoyl-ACP + NADPH <=> 14-methyl-3-hydroxy-hexa-decanoyl-ACP + NADP in the cytosol_0. 14-methyl-3-oxo-hexa-decanoyl-ACP:NADP+ oxidoreductase (EC 1.1.1.0), encoded by AAA027J17_CDS_1332 or AAA027J17_CDS_1760 or AAA027J17_CDS_1816 or AAA027J17_CDS_1709 or AAA027J17_CDS_1542 or AAA027J17_CDS_1710.
- Isopentadecanoyllipoteichoic acid (n=24), linked, unsubstituted + 24 UDP-N-acetylglucosamine <=> Isopentadecanoyllipoteichoic acid (n=24), linked, N-acetyl-D-glucosamine + 24 UDP in the cytosol_0. isopentadecanoyl-lipoteichoic acid synthesis (n=24), linked, N-acetylglucosamine substituted (EC 2.7.8.-), encoded by AAA027J17_CDS_1516 or AAA027J17_CDS_1450.
- 4 H+ + 4 Cytochrome c2+ + O2 <=> 2 H2O + 4 Cytochrome c3+ in the cytosol_0. Ferrocytochrome-c:oxygen oxidoreductase (EC 1.9.3.1), encoded by AAA027J17_CDS_1204 or AAA027J17_CDS_1203 or AAA027J17_CDS_1195.
- 2 2-Methylbutyryl-CoA + O2 => 2 H2O + 2 Tiglyl-CoA in the cytosol_0. (S)-2-methylbutanoyl-CoA:oxygen 2,3-oxidoreductase (EC 1.3.99.2), encoded by AAA027J17_CDS_1409.
- H2O + 5-Hydroxyisourate => CO2 + (R)-Allantoin in the cytosol_0. rxn04132, encoded by unknown gene.
- H2O + 5-Hydroxyisourate => Allantoin + CO2 in the cytosol_0. rxn04133, encoded by unknown gene.
- H+ <=> H_b in the extracellular_0. EX H, no gene assigned.
- Fumarate + Menaquinol 8 <=> Succinate + Menaquinone 8 in the cytosol_0. fumarate reductase (EC 1.3.99.1), encoded by AAA027J17_CDS_1984 and unknown gene.
- Fumarate + 2-Demethylmenaquinol 8 <=> Succinate + 2-Demethylmenaquinone 8 in the cytosol_0. fumarate reductase (EC 1.3.99.1), encoded by AAA027J17_CDS_1984 and unknown gene.
- H+ + NADH + 2-Demethylmenaquinone 8 => NAD + 2-Demethylmenaquinol 8 in the cytosol_0. NADH dehydrogenase (demethylmenaquinone-8 & 0 protons) (EC 1.6.5.3), encoded by AAA027J17_CDS_1770.
- H+ + NADH + Menaquinone 8 => NAD + Menaquinol 8 in the cytosol_0. NADH dehydrogenase (menaquinone-8 & 0 protons) (EC 1.6.5.3), encoded by AAA027J17_CDS_1770.
- L-Lactate + Menaquinone 8 => Pyruvate + Menaquinol 8 in the cytosol_0. L-Lactate dehydrogenase (menaquinone) (EC 1.1.2.3), encoded by AAA027J17_CDS_1728 or AAA027J17_CDS_1711.
- H2S2O3 + trdrd + O-Acetyl-L-serine => trdox + L-Cysteine + Sulfite + Acetate in the cytosol_0. cysteine synthase (Thiosulfate) (EC 2.5.1.47), encoded by AAA027J17_CDS_1128.
- trdox + H2O + Peptide-L-methionine <=> Peptide-L-methionine (R)-S-oxide + trdrd in the cytosol_0. peptide-methionine:thioredoxin-disulfide S-oxidoreductase (EC 1.8.4.12), encoded by AAA027J17_CDS_1049.
- trdrd + H2O2 => trdox + 2 H2O in the cytosol_0. hydrogen peroxide reductase (thioredoxin) (EC 1.11.1.-), encoded by AAA027J17_CDS_1568.

Genes: AAA027J17_CDS_1736, AAA027J17_CDS_1839, AAA027J17_CDS_1644, AAA027J17_CDS_1017, AAA027J17_CDS_1214, AAA027J17_CDS_1907, AAA027J17_CDS_1984, AAA027J17_CDS_1409, AAA027J17_CDS_1001, AAA027J17_CDS_1544, AAA027J17_CDS_2004, AAA027J17_CDS_2044, AAA027J17_CDS_1002, AAA027J17_CDS_1332, AAA027J17_CDS_1760, AAA027J17_CDS_1816, AAA027J17_CDS_1709, AAA027J17_CDS_1542, AAA027J17_CDS_1710, AAA027J17_CDS_1611, AAA027J17_CDS_1133, AAA027J17_CDS_1806, AAA027J17_CDS_1576, AAA027J17_CDS_1059, AAA027J17_CDS_968, AAA027J17_CDS_1368, AAA027J17_CDS_1719, AAA027J17_CDS_1128, AAA027J17_CDS_1516, AAA027J17_CDS_1450, AAA027J17_CDS_1225, AAA027J17_CDS_1130, AAA027J17_CDS_1813, AAA027J17_CDS_1650, AAA027J17_CDS_1649, AAA027J17_CDS_1654, AAA027J17_CDS_1664, AAA027J17_CDS_1580, AAA027J17_CDS_1775, AAA027J17_CDS_1028, AAA027J17_CDS_1652, AAA027J17_CDS_1662, AAA027J17_CDS_1663, AAA027J17_CDS_1511, AAA027J17_CDS_1166, AAA027J17_CDS_1685, AAA027J17_CDS_1670, AAA027J17_CDS_1658, AAA027J17_CDS_1383, AAA027J17_CDS_1727, AAA027J17_CDS_1615, AAA027J17_CDS_1635, AAA027J17_CDS_1998, AAA027J17_CDS_1628, AAA027J17_CDS_1647, AAA027J17_CDS_1151, AAA027J17_CDS_1638, AAA027J17_CDS_1661, AAA027J17_CDS_1557, AAA027J17_CDS_1637, AAA027J17_CDS_1677, AAA027J17_CDS_1902, AAA027J17_CDS_1896, AAA027J17_CDS_1634, AAA027J17_CDS_1665, AAA027J17_CDS_1578, AAA027J17_CDS_1657, AAA027J17_CDS_1656, AAA027J17_CDS_1302, AAA027J17_CDS_1671, AAA027J17_CDS_1416, AAA027J17_CDS_1660, AAA027J17_CDS_1651, AAA027J17_CDS_1655, AAA027J17_CDS_1627, AAA027J17_CDS_1648, AAA027J17_CDS_1150, AAA027J17_CDS_1153, AAA027J17_CDS_1834, AAA027J17_CDS_1999, AAA027J17_CDS_1695, AAA027J17_CDS_1678, AAA027J17_CDS_1653, AAA027J17_CDS_1925, AAA027J17_CDS_1666, AAA027J17_CDS_1659, AAA027J17_CDS_1640, AAA027J17_CDS_1581, AAA027J17_CDS_1676, AAA027J17_CDS_1505, AAA027J17_CDS_1667, AAA027J17_CDS_1731, AAA027J17_CDS_1261, AAA027J17_CDS_1642, AAA027J17_CDS_1684, AAA027J17_CDS_1551, AAA027J17_CDS_1552, AAA027J17_CDS_1888, AAA027J17_CDS_1348, AAA027J17_CDS_1298, AAA027J17_CDS_1377, AAA027J17_CDS_1893, AAA027J17_CDS_1579, AAA027J17_CDS_1862, AAA027J17_CDS_1971, AAA027J17_CDS_1556, AAA027J17_CDS_1478, AAA027J17_CDS_1555, AAA027J17_CDS_1721, AAA027J17_CDS_1170, AAA027J17_CDS_1623, AAA027J17_CDS_1215, AAA027J17_CDS_1568, AAA027J17_CDS_1625, AAA027J17_CDS_1624, AAA027J17_CDS_1641, AAA027J17_CDS_1674, AAA027J17_CDS_1895, AAA027J17_CDS_1675, AAA027J17_CDS_1594, AAA027J17_CDS_1935, AAA027J17_CDS_2032, AAA027J17_CDS_1770, AAA027J17_CDS_1728, AAA027J17_CDS_1711, AAA027J17_CDS_1939, AAA027J17_CDS_950, AAA027J17_CDS_1645, AAA027J17_CDS_1235, AAA027J17_CDS_1050, AAA027J17_CDS_1952, AAA027J17_CDS_1543, AAA027J17_CDS_2002, AAA027J17_CDS_1204, AAA027J17_CDS_1203, AAA027J17_CDS_1195, AAA027J17_CDS_1049, AAA027J17_CDS_1694